AGORA2 Escherichia coli P0302293 2: Heme synthesis
Organism: Escherichia coli P0302293 2
9 reactions and 8 genes.

1. Ferrochelatase, Cytosol
   Fe2+ + Protoporphyrin → 2 H+ + Protoheme  (cytosol)
   Genes: ECP03022932_RS21375

2. Heme O synthase, EC 2.5.1.-
   Farnesyl diphosphate + H2O + Protoheme → Heme O + Diphosphate  (cytosol)
   Genes: ECP03022932_RS21610

3. glutamate-1-semialdehyde aminotransferase, EC 5.4.3.8
   L-Glutamate 1-semialdehyde ⇌ 5-Amino-4-oxopentanoate  (cytosol)
   Genes: ECP03022932_RS23145

4. Porphobilinogen Synthase, EC 4.2.1.24
   2 5-Amino-4-oxopentanoate → 2 H2O + H+ + Porphobilinogen  (cytosol)
   Genes: ECP03022932_RS21905

5. Hydroxymethylbilane Synthase, EC 2.5.1.61, 4.3.1.8
   H2O + 4 Porphobilinogen → Hydroxymethylbilane + 4 Ammonium  (cytosol)
   Genes: ECP03022932_RS03915

6. Uroporphyrinogen-Iii Synthase, EC 4.2.1.75
   Hydroxymethylbilane → H2O + Uroporphyrinogen III  (cytosol)
   Genes: ECP03022932_RS03920

7. Uroporphyrinogen Decarboxylase (Uroporphyrinogen Iii), EC 4.1.1.37
   4 H+ + Uroporphyrinogen III → 4 CO2 + Coproporphyrinogen III  (cytosol)
   Genes: ECP03022932_RS02915

8. Coproporphyrinogen Oxidase (O2 Required), EC 1.3.3.3
   Coproporphyrinogen III + 2 H+ + O2 → 2 CO2 + 2 H2O + Protoporphyrinogen IX  (cytosol)
   Genes: ECP03022932_RS11245

9. uroporphyrinogen decarboxylase (uroporphyrinogen I), EC 4.1.1.37
   UroporphyrinogenI + 4 H+ → 4 CO2 + Coproporphyrinogen I  (cytosol)
   Genes: ECP03022932_RS02915